One subsystem of BbovisT2Bo (maureencarey/paradigm), a genome-scale metabolic model of an organism or community that the file does not name: 3 reactions and 4 genes.
The model file names no subsystems; reactions are grouped by the subsystem or pathway that their identifiers have in BiGG, VMH, KEGG or MetaCyc, so a group may be only a fragment of its pathway.

- 4-Methyl-2-oxopentanoate + Coenzyme A + Nicotinamide adenine dinucleotide => CO2 + Isovaleryl-CoA + Nicotinamide adenine dinucleotide - reduced in the cytosol. 2-oxoisovalerate dehydrogenase (acylating; 4-methyl-2-oxopentaoate) (EC 1.2.1.25), encoded by (BBOV_II001300-t26_1-p1 and BBOV_III008200-t26_1-p1 and BBOV_IV007190-t26_1-p1 and BBOV_IV008190-t26_1-p1) or (BBOV_II001300-t26_1-p1 and BBOV_III008200-t26_1-p1 and BBOV_IV008190-t26_1-p1) or (BBOV_II001300-t26_1-p1 and BBOV_IV007190-t26_1-p1 and BBOV_IV008190-t26_1-p1) or BBOV_IV008190-t26_1-p1. Rhea 25177, 25178; KEGG R01651; MetaNetX MNXR102172.
- 3-Methyl-2-oxobutanoate + Coenzyme A + Nicotinamide adenine dinucleotide => CO2 + Isobutyryl-CoA + Nicotinamide adenine dinucleotide - reduced in the cytosol. 2-oxoisovalerate dehydrogenase (acylating; 3-methyl-2-oxobutanoate) (EC 1.2.1.25), encoded by (BBOV_II001300-t26_1-p1 and BBOV_III008200-t26_1-p1 and BBOV_IV007190-t26_1-p1 and BBOV_IV008190-t26_1-p1) or (BBOV_II001300-t26_1-p1 and BBOV_III008200-t26_1-p1 and BBOV_IV008190-t26_1-p1) or (BBOV_II001300-t26_1-p1 and BBOV_IV007190-t26_1-p1 and BBOV_IV008190-t26_1-p1) or BBOV_IV008190-t26_1-p1. Rhea 14000, 13999; KEGG R01210; MetaNetX MNXR102173.
- (S)-3-Methyl-2-oxopentanoate + Coenzyme A + Nicotinamide adenine dinucleotide => 2-Methylbutanoyl-CoA + CO2 + Nicotinamide adenine dinucleotide - reduced in the cytosol. 2-oxoisovalerate dehydrogenase (acylating; 3-methyl-2-oxopentanoate) (EC 1.2.1.25), encoded by (BBOV_II001300-t26_1-p1 and BBOV_III008200-t26_1-p1 and BBOV_IV007190-t26_1-p1 and BBOV_IV008190-t26_1-p1) or (BBOV_II001300-t26_1-p1 and BBOV_III008200-t26_1-p1 and BBOV_IV008190-t26_1-p1) or (BBOV_II001300-t26_1-p1 and BBOV_IV007190-t26_1-p1 and BBOV_IV008190-t26_1-p1) or BBOV_IV008190-t26_1-p1. Rhea 30910, 30907; MetaNetX MNXR102174.

Subsystem: Valine, leucine and isoleucine degradation